One subsystem of Tepidimicrobiaceae_MAG_10__testmultiplegenomes_RAST_fbamodel_SEED_model (TheMEMOLab/SalmonMicrobialGenomeAtlas_SMGA), a genome-scale metabolic model of an organism or community that the file does not name: 3 reactions and 6 genes.
The model file names no subsystems; reactions are grouped by the subsystem or pathway that their identifiers have in BiGG, VMH, KEGG or MetaCyc, so a group may be only a fragment of its pathway.

1. 2 5 Diaminopyrimidine nucleoside triphosphate mutase, EC 3.5.4.16
   2,5-Diaminopyrimidine nucleoside triphosphate <=> 2,5-Diamino-6-(5'-triphosphoryl-3',4'-trihydroxy-2'-oxopentyl)- amino-4-oxopyrimidine  (cytosol_0)
   Genes: Tepidimicrobiaceae_MAG_10__testmultiplegenomes.RAST.CDS.1433 or Tepidimicrobiaceae_MAG_10__testmultiplegenomes.RAST.CDS.1022 or Tepidimicrobiaceae_MAG_10__testmultiplegenomes.RAST.CDS.255

2. 2 Amino 4 hydroxy 6 erythro 1 2 3 trihydroxypropyl dihydropteridine triphosphate hydrolase, EC 3.5.4.16
   2,5-Diamino-6-(5'-triphosphoryl-3',4'-trihydroxy-2'-oxopentyl)- amino-4-oxopyrimidine => H2O + 7,8-Dihydroneopterin 3'-triphosphate  (cytosol_0)
   Genes: Tepidimicrobiaceae_MAG_10__testmultiplegenomes.RAST.CDS.655 or Tepidimicrobiaceae_MAG_10__testmultiplegenomes.RAST.CDS.354

3. 7,8-dihydropteroate:L-glutamate ligase (ADP-forming), EC 6.3.2.12, 6.3.2.17
   ATP + L-Glutamate + Dihydropteroate => ADP + Phosphate + H+ + Dihydrofolate  (cytosol_0)
   Genes: Tepidimicrobiaceae_MAG_10__testmultiplegenomes.RAST.CDS.1128 and Tepidimicrobiaceae_MAG_10__testmultiplegenomes.RAST.CDS.1128

Subsystem: Folate biosynthesis